Path2Models BMID000000142179: Chlorocyclohexane and chlorobenzene degradation
Organism: Propionibacterium acidipropionici (strain ATCC 4875 / DSM 20272 / JCM 6432 / NBRC 12425 / NCIMB 8070)
1 reaction and 1 gene.
The model assigns no subsystems; reactions are grouped by the KEGG pathway of their KEGG reaction, so a group may be only a fragment of its pathway. Arrows are two-way because the pipeline did not curate directions.

1. benzene,NADH:oxygene 1,2-oxidoreductase (MNXR7517_i), EC 1.14.12.3
   H(+) + NADH(2-) + benzene + dioxygen <-> cis-1,2-dihydrobenzene-1,2-diol + NAD(+)  (intracellular)
   Genes: PACID_22490